Glutathione metabolism in Helicobacter pylori CPY1313
Subsystem of AGORA2 Helicobacter pylori CPY1313, a genome-scale metabolic model of Helicobacter pylori CPY1313, version 2.01. It holds 8 reactions and 5 genes.
Reactions are grouped by the subsystem they have in other AGORA2 strains.

- L-3-Cyanoalanine + L-glutamate + H+ <-> gamma-Glutamyl-beta-cyanoalanine + H2O in the cytoplasm. (5-Glutamyl)-peptide:amino-acid 5-glutamyltransferase (EC 2.3.2.2), encoded by AYS61_RS05365.
- L-3-Cyanoalanine + L-glutamate + 2 H+ -> gamma-Glutamyl-3-aminopropiononitrile + CO2 + H2O in the cytoplasm. (5-Glutamyl)-peptide:amino-acid 5-glutamyltransferase (EC 2.3.2.2), encoded by AYS61_RS05365.
- L-cysteinylglycine + H2O -> L-cysteine + Glycine in the cytoplasm. Alanyl Aminopeptidase (Cys-Gly) (EC 3.4.11.1, 3.4.11.2, 3.4.11.23, 3.4.13.-, 3.4.13.18), encoded by AYS61_RS06305 or AYS61_RS00920.
- ATP + L-cysteine + L-glutamate -> ADP + gamma-L-Glutamyl-L-cysteine + H+ + phosphate in the cytoplasm. Gamma-Glutamylcysteine Synthetase (EC 6.3.2.2), no gene assigned.
- ATP + gamma-L-Glutamyl-L-cysteine + Glycine -> ADP + Reduced glutathione + H+ + phosphate in the cytoplasm. Glutathione Synthetase (EC 6.3.2.3), no gene assigned.
- (gamma-Glutamylcysteine)n-glycine + Reduced glutathione <-> [Glu(-Cys)]n+1-Gly + Glycine in the cytoplasm. Glutathione:poly(4-glutamyl-cysteinyl)glycine 4-glutamylcysteinyltransferase, encoded by WP_001254564.1.
- L-cysteinylglycine + L-glutamate -> Reduced glutathione + H2O in the cytoplasm. Gamma-glutamyltransferase (EC 2.3.2.2), encoded by AYS61_RS05365.
- N1,N8-Bis(glutathionyl)spermidine + Hydroperoxide <-> H2O + ROH + Trypanothione disulfide in the cytoplasm. trypanothione:hydroperoxide oxidoreductase, encoded by WP_000412979.1.

Genes: AYS61_RS05365, AYS61_RS06305, AYS61_RS00920, WP_001254564.1, WP_000412979.1